Vitamin B12 metabolism in Clostridioides difficile 002 P50 2011
Subsystem of AGORA2 Clostridioides difficile 002 P50 2011, a genome-scale metabolic model of Clostridioides difficile 002 P50 2011, version 2.01. It holds 30 reactions and 21 genes.

- ATP + Cobinamide + proton <-> Adenosyl cobinamide + triphosphate(5-) in the cytosol. Cobinamide adenyltransferase (EC 2.5.1.17), no gene assigned. MetaNetX MNXR81868.
- Adenosyl cobinamide + ATP -> Adenosyl cobinamide phosphate + ADP + proton in the cytosol. Adenosyl cobinamide kinase (EC 2.7.1.156), encoded by HMPREF1122_RS16710. MetaNetX MNXR81559.
- Adenosyl cobinamide phosphate + GTP + proton -> Adenosine-GDP-cobinamide + Diphosphate in the cytosol. Adenosyl cobinamide phosphate guanyltransferase (EC 2.7.1.156), encoded by 997827.4.359_35.peg. MetaNetX MNXR356.
- Adenosine-GDP-cobinamide + N1-(alpha-D-ribosyl)-5,6-dimethylbenzimidazole -> Adenosylcobalamin + GMP + proton in the cytosol. Adenosylcobalamin 5-phosphate synthase (EC 3.1.3.73), encoded by 997827.4.358_37.peg. MetaNetX MNXR81563.
- Adenosyl cobinamide + GTP -> Adenosyl cobinamide phosphate + GDP + proton in the cytosol. Adenosyl cobinamide kinase (GTP) (EC 2.7.1.156), encoded by HMPREF1122_RS16710. MetaNetX MNXR85460.
- S-Adenosyl-L-methionine + cobalt-precorrin 3 -> S-Adenosyl-L-homocysteine + cobalt-precorrin 4 in the cytosol. precorrin-3B C17-methyltransferase (EC 2.1.1.131), encoded by 997827.4.345_9.peg or 997827.4.346_9.peg. MetaNetX MNXR68567.
- S-Adenosyl-L-methionine + Precorrin 1 <-> S-Adenosyl-L-homocysteine + dihydrosirohydrochlorin in the cytosol. S adenosyl L methionine precorrin 1 C methyltransferase, encoded by HMPREF1122_RS16800. MetaNetX MNXR6043.
- S-Adenosyl-L-methionine + Uroporphyrinogen III <-> S-Adenosyl-L-homocysteine + proton + Precorrin 1 in the cytosol. S adenosyl L methionine uroporphyrinogen III C methyltransferase, encoded by HMPREF1122_RS16800. MetaNetX MNXR5475.
- S-Adenosyl-L-methionine + dihydrosirohydrochlorin -> S-Adenosyl-L-homocysteine + proton + Precorrin 3 A in the cytosol. precorrin-2 C20-methyltransferase (EC 2.1.1.130), encoded by 997827.4.343_3.peg. MetaNetX MNXR4115.
- dihydrosirohydrochlorin + Nicotinamide adenine dinucleotide -> proton + Nicotinamide adenine dinucleotide - reduced + sirohydrochlorin in the cytosol. sirohydrochlorin dehydrogenase (NAD) (EC 1.3.1.76, 2.1.1.107), encoded by 997827.4.339_1.peg or 997827.4.341_2.peg. MetaNetX MNXR69898.
- Co2+ + sirohydrochlorin -> cobalt-precorrin 2 + proton in the cytosol. sirohydrochlorin cobaltochelatase, irreversible (EC 4.99.1.3), encoded by 997827.4.343_3.peg. MetaNetX MNXR85382.
- Fe2+ + sirohydrochlorin -> 3 proton + Siroheme in the cytosol. sirohydrochlorin ferrochelatase (EC 2.1.1.107, 1.3.1.76, 4.99.1.4), no gene assigned. MetaNetX MNXR69900.
- S-Adenosyl-L-methionine + Cobalt-precorrin-5b -> S-Adenosyl-L-homocysteine + cobalt-precorrin 6 in the cytosol. Precorrin-5 C1-methyltransferase, step 2, encoded by 997827.4.350_13.peg. MetaNetX MNXR71638.
- cobalt-precorrin 6 + proton + Nicotinamide adenine dinucleotide phosphate - reduced -> cobalt-dihydro-precorrin 6 + Nicotinamide adenine dinucleotide phosphate in the cytosol. precorrin-6A reductase (EC 1.3.1.54), encoded by 997827.4.344_15.peg. MetaNetX MNXR82030.
- 2 S-Adenosyl-L-methionine + cobalt-dihydro-precorrin 6 -> 2 S-Adenosyl-L-homocysteine + Carbon dioxide + cobalt-precorrin 8 + proton in the cytosol. precorrin-6Y C5,15-methyltransferase (decarboxylating) (EC 2.1.1.132), encoded by 997827.4.349_21.peg. MetaNetX MNXR71639.
- cobalt-precorrin 8 <-> Cobyrinate in the cytosol. precorrin-8X methylmutase (EC 5.4.1.2), encoded by 997827.4.351_24.peg. MetaNetX MNXR82041.
- 2 ATP + Cobyrinate + 2 L-glutamine + Water -> 2 ADP + Cob(II)yrinate a,c diamide + 2 L-glutamate + proton + Diphosphate in the cytosol. Cob(II)yrinate a,c-diamide synthase (glutamine-hydrolysing) (EC 6.3.1.-), encoded by 997827.4.355_27.peg. MetaNetX MNXR82083.
- 2 S-Adenosyl-L-methionine + Coproporphyrinogen III -> 2 Carbon dioxide + 2 5-Deoxyadenosine + 2 L-methionine + Protoporphyrinogen IX in the cytosol. Oxygen Independent coproporphyrinogen-III oxidase (EC 1.3.99.22), no gene assigned. MetaNetX MNXR1273.
- 3 Fumarate + Protoporphyrinogen IX -> Protoporphyrin + 3 Succinate in the cytosol. protoporphyrinogen oxidase (anaerobic) (EC 1.3.3.4), no gene assigned. MetaNetX MNXR69778.
- ATP + Cob(I)yrinate a,c diamide + proton -> Adenosyl cobyrinate diamide + triphosphate(5-) in the cytosol. cob(I)yrinic acid a,c-diamide adenosyltransferase (EC 2.5.1.17), encoded by 997827.4.2162_31.peg. MetaNetX MNXR82082.
- Adenosyl cobyrinate diamide + 4 ATP + 4 L-glutamine + 4 Water -> adenosyl-cobyric acid + 4 ADP + 4 L-glutamate + 4 proton + 4 hydrogenphosphate in the cytosol. adenosylcobyric acid synthase (glutamine-hydrolysing) (EC 6.3.5.10), encoded by 997827.4.356.peg. MetaNetX MNXR81554.
- adenosyl-cobyric acid + D-1-Aminopropan-2-ol O-phosphate + ATP -> Adenosyl cobinamide phosphate + ADP + proton + hydrogenphosphate in the cytosol. adenosylcobinamide-phosphate synthase (EC 6.3.1.10), encoded by 997827.4.354_33.peg. MetaNetX MNXR469.
- S-Adenosyl-L-methionine + Precorrin 3B -> S-Adenosyl-L-homocysteine + 3 proton + Precorrin 4 in the cytosol. precorrin-3B C17-methyltransferase (EC 2.1.1.131), encoded by 997827.4.345_9.peg or 997827.4.346_9.peg. MetaNetX MNXR4114.
- S-Adenosyl-L-methionine + Precorrin 4 -> S-Adenosyl-L-homocysteine + proton + Precorrin 5 in the cytosol. precorrin-4 C11-methyltransferase (EC 2.1.1.133), encoded by 997827.4.347.peg. MetaNetX MNXR4113.
- proton + Nicotinamide adenine dinucleotide phosphate - reduced + Precorrin 6A -> Nicotinamide adenine dinucleotide phosphate + Precorrin 6B in the cytosol. precorrin-6A reductase (EC 1.3.1.54), encoded by 997827.4.344_15.peg. MetaNetX MNXR83575.
- 2 S-Adenosyl-L-methionine + Precorrin 6B -> 2 S-Adenosyl-L-homocysteine + Carbon dioxide + 2 proton + Precorrin 8 in the cytosol. precorrin-6Y C5,15-methyltransferase (decarboxylating) (EC 2.1.1.132), encoded by 997827.4.348.peg. MetaNetX MNXR82040.
- proton + Precorrin 8 -> Hydrogenobyrinate in the cytosol. precorrin-8X methylmutase (EC 5.4.1.2), encoded by 997827.4.351_24.peg. MetaNetX MNXR83577.
- 2 ATP + 2 L-glutamine + Water + Hydrogenobyrinate -> 2 ADP + 2 L-glutamate + proton + Hydrogenobyrinate a,c diamide + Diphosphate in the cytosol. Hydrogenobyrinate  <=> Hydrogenobyrinate a,c diamide (EC 6.3.5.9, 6.3.5.11), encoded by 997827.4.355_27.peg. MetaNetX MNXR69835.
- N1-(5-Phospho-alpha-D-ribosyl)-5,6-dimethylbenzimidazole + Water -> hydrogenphosphate + N1-(alpha-D-ribosyl)-5,6-dimethylbenzimidazole in the cytosol. alpha-ribazole 5-phosphate phosphatase (EC 3.1.3.-), encoded by HMPREF1122_RS16720. MetaNetX MNXR4671.
- proton + L-Threonine O-3-phosphate -> D-1-Aminopropan-2-ol O-phosphate + Carbon dioxide in the cytosol. threonine-phosphate decarboxylase (EC 4.1.1.81), encoded by 997827.4.353.peg. MetaNetX MNXR5061.